Zeatin biosynthesis in Escherichia coli KTE101
Subsystem of AGORA2 Escherichia coli KTE101, a genome-scale metabolic model of Escherichia coli KTE101, version 2.01. It holds 3 reactions and 3 genes.

1. 2-Isopentenyl-diphosphate:ATP delta2-isopentenyltransferase
   ATP + Dimethylallyl diphosphate + H+ <=> Isopentenyladenosine-5-triphosphate + Diphosphate  (cytosol)
   Genes: WP_000764731.1 or A1WM_RS12840

2. O-Acetyl-L-serine acetate-lyase (adding N6-substituted adenine)
   O-Acetyl-L-serine + trans-Zeatin <=> Acetate + H+ + Lupinate  (cytosol)
   Genes: WP_001594904.1

3. 2-Isopentenyl-diphosphate:ADP delta2-isopentenyltransferase
   ADP + Dimethylallyl diphosphate + H+ <=> Isopnetenyladenosine-5-diphosphate + Diphosphate  (cytosol)
   Genes: WP_000764731.1 or A1WM_RS12840

Genes: WP_000764731.1, A1WM_RS12840, WP_001594904.1